AGORA2 Porphyromonadaceae nov ERR2221201: Vitamin B2 metabolism
Organism: Porphyromonadaceae nov ERR2221201
11 reactions and 9 genes.
Reactions are grouped by the subsystem they have in other AGORA2 strains.

1. 3,4-Dihydroxy-2-butanone-4-phosphate synthase (DB4PS), EC 4.1.99.12
   D-ribulose 5-phosphate(2-) => 3,4-dihydroxy-2-butanone 4-phosphate + Formate + H+  (cytoplasm)
   Genes: ERR2221201.contigs.RAST.CDS.103 and ERR2221201.contigs.RAST.CDS.103

2. riboflavin synthase (RBFSa), EC 2.5.1.9
   4-(1-D-Ribitylamino)-5-aminouracil + 3,4-dihydroxy-2-butanone 4-phosphate => 6,7-Dimethyl-8-(1-D-ribityl)lumazine + 2 H2O + phosphate  (cytoplasm)
   Genes: ERR2221201.contigs.RAST.CDS.539

3. riboflavin synthase (RBFSb), EC 2.5.1.9
   2 6,7-Dimethyl-8-(1-D-ribityl)lumazine => 4-(1-D-Ribitylamino)-5-aminouracil + Riboflavin  (cytoplasm)
   Genes: ERR2221201.contigs.RAST.CDS.2408

4. Riboflavin Kinase (RBFK), EC 2.7.1.26
   ATP + Riboflavin => ADP + FMN + H+  (cytoplasm)
   Genes: ERR2221201.contigs.RAST.CDS.593 and ERR2221201.contigs.RAST.CDS.593

5. FMN Adenylyltransferase (FMNAT), EC 2.7.7.2
   ATP + FMN + H+ => FAD + Diphosphate  (cytoplasm)
   Genes: ERR2221201.contigs.RAST.CDS.593 and ERR2221201.contigs.RAST.CDS.593

6. GTP cyclohydrolase II (GTPCII), EC 3.5.4.25
   GTP + 3 H2O => 2,5-Diamino-6-hydroxy-4-(5-phosphoribosylamino)-pyrimidine + Formate + 2 H+ + Diphosphate  (cytoplasm)
   Genes: ERR2221201.contigs.RAST.CDS.103

7. diaminohydroxyphosphoribosylaminopyrimidine deaminase (DHPPDA), EC 3.5.4.26
   2,5-Diamino-6-hydroxy-4-(5-phosphoribosylamino)-pyrimidine + H2O + H+ => 5-Amino-6-(5-phosphoribosylamino)uracil + Ammonium  (cytoplasm)
   Genes: ERR2221201.contigs.RAST.CDS.1728 and ERR2221201.contigs.RAST.CDS.1728

8. 5-amino-6-(5-phosphoribosylamino)uracil reductase (APRAUR), EC 1.1.1.193
   5-Amino-6-(5-phosphoribosylamino)uracil + H+ + NADPH => 5-Amino-6-(5-phosphoribitylamino)uracil + NADP+  (cytoplasm)
   Genes: ERR2221201.contigs.RAST.CDS.1728

9. pyrimidine phosphatase (PMDPHT), EC 3.1.3.-
   5-Amino-6-(5-phosphoribitylamino)uracil + H2O => 4-(1-D-Ribitylamino)-5-aminouracil + phosphate  (cytoplasm)

10. GTP diphosphokinase (GTPDPK), EC 2.7.6.5
   ATP + GTP => AMP + Guanosine 3-diphosphate 5-triphosphate + H+  (cytoplasm)
   Genes: ERR2221201.contigs.RAST.CDS.1046 or ERR2221201.contigs.RAST.CDS.783

11. 5-Nucleotidase (dTMP) (NTD5_a), EC 3.1.3.35, 3.1.3.5, 3.1.3.89
   H2O + NMN => phosphate + N-Ribosylnicotinamide  (cytoplasm)
   Genes: ERR2221201.contigs.RAST.CDS.1942 or ERR2221201.contigs.RAST.CDS.276